Pathway: Metabolic pathways - Acidovorax sp. RAC01 (part 3 of 8)
KEGG pathway acra01100
Organism: Acidovorax sp. RAC01 (Prokaryotes > Bacteria > Betaproteobacteria > Acidovorax)
Derived from the reference map by orthology, which does not show that the pathway is active here.

## Threonine biosynthesis, aspartate => homoserine => threonine (module M00018, complete in this genome)
2) 4-Phospho-L-aspartate <=> L-Aspartate 4-semialdehyde. Reaction R02291 (asd), as in step 2 of module M00016.
3) L-Aspartate 4-semialdehyde <=> L-Homoserine. L-Homoserine + NAD+ <=> L-Aspartate 4-semialdehyde + NADH + H+ (R01773, EC 1.1.1.3). Catalysed by homoserine dehydrogenase: BSY15_1460, BSY15_2655. Alternatively: L-Homoserine + NADP+ <=> L-Aspartate 4-semialdehyde + NADPH + H+ (R01775, EC 1.1.1.3). Catalysed by homoserine dehydrogenase: BSY15_1460, BSY15_2655.
4) L-Homoserine <=> O-Phospho-L-homoserine. ATP + L-Homoserine <=> ADP + O-Phospho-L-homoserine (R01771, EC 2.7.1.39). Catalysed by homoserine kinase type II: thrB (BSY15_2543).
5) O-Phospho-L-homoserine <=> L-Threonine. O-Phospho-L-homoserine + H2O <=> L-Threonine + Orthophosphate (R01466, EC 4.2.3.1). Catalysed by threonine synthase: thrC (BSY15_2657).

## Trehalose biosynthesis, D-glucose-1P => trehalose (module M00565, complete in this genome)
1) D-Glucose 1-phosphate <=> ADP-glucose. ATP + D-Glucose 1-phosphate <=> Diphosphate + ADP-glucose (R00948, EC 2.7.7.27). Catalysed by glucose-1-phosphate adenylyltransferase: BSY15_2218.
2) ADP-glucose <=> Amylose. ADP-glucose + Amylose <=> ADP + Amylose (R02421, EC 2.4.1.21). Catalysed by starch synthase: glgA (BSY15_2213).
3) Amylose <=> Starch (R02110, EC 2.4.1.18). Catalysed by 1,4-alpha-glucan branching enzyme: glgB (BSY15_1579).
4) Starch <=> Maltodextrin. Starch + n H2O <=> (n+1) Maltodextrin (R11261, EC 3.2.1.68). Catalysed by isoamylase: glgX (BSY15_2216).
5) Maltodextrin <=> 1-alpha-D-[(1->4)-alpha-D-Glucosyl](n-1)-alpha-D-glucopyranoside (R01824, EC 5.4.99.15). Catalysed by (1->4)-alpha-D-glucan 1-alpha-D-glucosylmutase: treY (BSY15_2214).
6) 1-alpha-D-[(1->4)-alpha-D-Glucosyl](n-1)-alpha-D-glucopyranoside <=> alpha,alpha-Trehalose. 1-alpha-D-[(1->4)-alpha-D-Glucosyl](n-1)-alpha-D-glucopyranoside + H2O <=> alpha,alpha-Trehalose + Maltodextrin (R11256, EC 3.2.1.141). Catalysed by maltooligosyltrehalose trehalohydrolase: treZ (BSY15_2215).

## Pyrimidine deoxyribonucleotide biosynthesis, UDP => dTTP (module M00938, complete in this genome)
1) UDP <=> dUDP. Reaction R02018 (BSY15_1856, BSY15_2271, BSY15_2270), as in step 7 of module M00053.
2) dUDP <=> dUTP. Reaction R02331 (BSY15_2813), as in step 8 of module M00053.
3) dUTP <=> dUMP. dUTP + H2O <=> dUMP + Diphosphate (R02100, EC 3.6.1.23). Catalysed by dUTP diphosphatase: dut (BSY15_2752), dut (BSY15_3784), dut (BSY15_3861).
4) dUMP <=> dTMP. dUMP + 5,10-Methylenetetrahydrofolate <=> Dihydrofolate + dTMP (R02101, EC 2.1.1.45). Catalysed by thymidylate synthase: thyA (BSY15_2849).
5) dTMP <=> dTDP. ATP + dTMP <=> ADP + dTDP (R02094, EC 2.7.4.9). Catalysed by dTMP kinase: tmk (BSY15_3228).
6) dTDP <=> dTTP. ATP + dTDP <=> ADP + dTTP (R02093, EC 2.7.4.6). Catalysed by nucleoside-diphosphate kinase: BSY15_2813.

## Adenine ribonucleotide degradation, AMP => Urate (module M00958, complete in this genome)
1) AMP <=> IMP. Reaction R00181. No gene is listed for this step.
2) IMP <=> Inosine. IMP + H2O <=> Inosine + Orthophosphate (R01126, EC 3.1.3.5). Catalysed by 5'-nucleotidase: BSY15_2239; 5'/3'-nucleotidase: surE (BSY15_2807); 5'-nucleotidase / UDP-sugar diphosphatase: BSY15_2190.
3) From the substrate of step 1: AMP <=> Adenosine. AMP + H2O <=> Adenosine + Orthophosphate (R00183, EC 3.1.3.5). Catalysed by 5'-nucleotidase: BSY15_2239; 5'/3'-nucleotidase: surE; 5'-nucleotidase / UDP-sugar diphosphatase: BSY15_2190.
4) Adenosine <=> Inosine. Adenosine + H2O <=> Inosine + Ammonia (R01560, EC 3.5.4.4). Catalysed by purine-nucleoside/S-methyl-5'-thioadenosine phosphorylase / adenosine deaminase: BSY15_3415.
5) Inosine <=> Hypoxanthine. Inosine + Orthophosphate <=> Hypoxanthine + alpha-D-Ribose 1-phosphate (R01863, EC 2.4.2.1). Catalysed by purine-nucleoside/S-methyl-5'-thioadenosine phosphorylase / adenosine deaminase: BSY15_3415; purine/pyrimidine-nucleoside phosphorylase: BSY15_3926.
6) Hypoxanthine <=> Xanthine. Hypoxanthine + NAD+ + H2O <=> Xanthine + NADH + H+ (R01768, EC 1.17.1.4). Catalysed by xanthine dehydrogenase small subunit: xdhA (BSY15_512); xanthine dehydrogenase large subunit: xdhB (BSY15_513).
7) Xanthine <=> Urate. Xanthine + NAD+ + H2O <=> Urate + NADH + H+ (R02103, EC 1.17.1.4). Catalysed by xanthine dehydrogenase small subunit: xdhA; xanthine dehydrogenase large subunit: xdhB.

## Guanine ribonucleotide biosynthesis, IMP => GDP,GTP (module M00050, complete in this genome)
1) IMP <=> Xanthosine 5'-phosphate. IMP + NAD+ + H2O <=> Xanthosine 5'-phosphate + NADH + H+ (R01130, EC 1.1.1.205). Catalysed by IMP dehydrogenase: guaB (BSY15_3982).
2) Xanthosine 5'-phosphate <=> GMP. ATP + Xanthosine 5'-phosphate + Ammonia <=> AMP + Diphosphate + GMP (R01230, EC 6.3.5.2). Catalysed by GMP synthase (glutamine-hydrolysing): guaA (BSY15_3981). Alternatively: ATP + Xanthosine 5'-phosphate + L-Glutamine + H2O <=> AMP + Diphosphate + GMP + L-Glutamate (R01231, EC 6.3.5.2). Catalysed by GMP synthase (glutamine-hydrolysing): guaA.
3) GMP <=> GDP. ATP + GMP <=> ADP + GDP (R00332, EC 2.7.4.8). Catalysed by guanylate kinase: gmk (BSY15_614).
4) GDP <=> GTP. ATP + GDP <=> ADP + GTP (R00330, EC 2.7.4.6). Catalysed by nucleoside-diphosphate kinase: BSY15_2813.

## Pyrimidine ribonucleotide biosynthesis, UMP => UDP/UTP,CDP/CTP (module M00052, complete in this genome)
1) UMP <=> UDP. ATP + UMP <=> ADP + UDP (R00158, EC 2.7.4.22). Catalysed by uridylate kinase: pyrH (BSY15_2884).
2) UDP <=> UTP. ATP + UDP <=> ADP + UTP (R00156, EC 2.7.4.6). Catalysed by nucleoside-diphosphate kinase: BSY15_2813.
3) UTP <=> CTP. ATP + UTP + Ammonia <=> ADP + Orthophosphate + CTP (R00571, EC 6.3.4.2). Catalysed by CTP synthase: pyrG (BSY15_2749). Alternatively: ATP + UTP + L-Glutamine + H2O <=> ADP + Orthophosphate + CTP + L-Glutamate (R00573, EC 6.3.4.2). Catalysed by CTP synthase: pyrG.
4) CTP <=> CDP. ATP + CDP <=> ADP + CTP (R00570, EC 2.7.4.6). Catalysed by nucleoside-diphosphate kinase: BSY15_2813.

## Histidine degradation, histidine => N-formiminoglutamate => glutamate (module M00045, complete in this genome)
1) L-Histidine <=> Urocanate. L-Histidine <=> Urocanate + Ammonia (R01168, EC 4.3.1.3). Catalysed by histidine ammonia-lyase: hutH (BSY15_3170).
2) Urocanate <=> 4-Imidazolone-5-propanoate. 4-Imidazolone-5-propanoate <=> Urocanate + H2O (R02914, EC 4.2.1.49). Catalysed by urocanate hydratase: hutU (BSY15_3171).
3) 4-Imidazolone-5-propanoate <=> N-Formimino-L-glutamate. 4-Imidazolone-5-propanoate + H2O <=> N-Formimino-L-glutamate (R02288, EC 3.5.2.7). Catalysed by imidazolonepropionase: hutI (BSY15_3173).
4) N-Formimino-L-glutamate <=> N-Formyl-L-glutamate. N-Formimino-L-glutamate + H2O <=> N-Formyl-L-glutamate + Ammonia (R02286, EC 3.5.3.13). Catalysed by formimidoylglutamate deiminase: hutF (BSY15_3174).
5) N-Formyl-L-glutamate <=> L-Glutamate. N-Formyl-L-glutamate + H2O <=> Formate + L-Glutamate (R00525, EC 3.5.1.68). Catalysed by N-formylglutamate deformylase: hutG (BSY15_3175).

## Pentose phosphate pathway, non-oxidative phase, fructose-6P => ribose-5P (module M00007, complete in this genome)
1) D-Fructose 6-phosphate + D-Glyceraldehyde 3-phosphate <=> D-Erythrose 4-phosphate + D-Xylulose 5-phosphate (R01067, EC 2.2.1.1). Catalysed by transketolase: tkt (BSY15_1189).
2) D-Erythrose 4-phosphate + D-Fructose 6-phosphate <=> Sedoheptulose 7-phosphate + D-Glyceraldehyde 3-phosphate. Sedoheptulose 7-phosphate + D-Glyceraldehyde 3-phosphate <=> D-Erythrose 4-phosphate + D-Fructose 6-phosphate (R08575, EC 2.2.1.2). Catalysed by transaldolase: tal (BSY15_2208).
3) Sedoheptulose 7-phosphate + D-Glyceraldehyde 3-phosphate <=> D-Ribose 5-phosphate + D-Xylulose 5-phosphate (R01641, EC 2.2.1.1). Catalysed by transketolase: tkt.
4) D-Xylulose 5-phosphate <=> D-Ribulose 5-phosphate. D-Ribulose 5-phosphate <=> D-Xylulose 5-phosphate (R01529, EC 5.1.3.1). Catalysed by ribulose-phosphate 3-epimerase: rpe (BSY15_1083).
5) D-Ribulose 5-phosphate <=> D-Ribose 5-phosphate. D-Ribose 5-phosphate <=> D-Ribulose 5-phosphate (R01056, EC 5.3.1.6). Catalysed by ribose 5-phosphate isomerase A: rpiA (BSY15_3643).

## Coenzyme A biosynthesis, pantothenate => CoA (module M00120, complete in this genome)
1) Pantothenate <=> D-4'-Phosphopantothenate. ATP + Pantothenate <=> ADP + D-4'-Phosphopantothenate (R03018, EC 2.7.1.33). Catalysed by type III pantothenate kinase: coaX (BSY15_2029).
2) D-4'-Phosphopantothenate <=> (R)-4'-Phosphopantothenoyl-L-cysteine. CTP + D-4'-Phosphopantothenate + L-Cysteine <=> CMP + Diphosphate + (R)-4'-Phosphopantothenoyl-L-cysteine (R04231, EC 6.3.2.5). Catalysed by phosphopantothenoylcysteine decarboxylase / phosphopantothenate---cysteine ligase: coaBC (BSY15_2750).
3) (R)-4'-Phosphopantothenoyl-L-cysteine <=> Pantetheine 4'-phosphate. (R)-4'-Phosphopantothenoyl-L-cysteine <=> Pantetheine 4'-phosphate + CO2 (R03269, EC 4.1.1.36). Catalysed by phosphopantothenoylcysteine decarboxylase / phosphopantothenate---cysteine ligase: coaBC.
4) Pantetheine 4'-phosphate <=> Dephospho-CoA. ATP + Pantetheine 4'-phosphate <=> Diphosphate + Dephospho-CoA (R03035, EC 2.7.7.3). Catalysed by pantetheine-phosphate adenylyltransferase: coaD (BSY15_2376).
5) Dephospho-CoA <=> CoA. ATP + Dephospho-CoA <=> ADP + CoA (R00130, EC 2.7.1.24). Catalysed by dephospho-CoA kinase: coaE (BSY15_694).

## Benzoate degradation, cyclohexanecarboxylic acid =>pimeloyl-CoA (module M00540, complete in this genome)
1) Cyclohexane-1-carboxylate <=> Cyclohexane-1-carbonyl-CoA. Cyclohexane-1-carboxylate + CoA + ATP <=> Cyclohexane-1-carbonyl-CoA + AMP + Diphosphate (R05620, EC 6.2.1.-). Catalysed by cyclohexanecarboxylate-CoA ligase: aliA (BSY15_304).
2) Cyclohexane-1-carbonyl-CoA <=> Cyclohex-1-ene-1-carbonyl-CoA. Cyclohexane-1-carbonyl-CoA + Acceptor <=> Cyclohex-1-ene-1-carbonyl-CoA + Reduced acceptor (R05619, EC 1.3.-.-). Catalysed by cyclohexanecarboxyl-CoA dehydrogenase: aliB (BSY15_303).
3) Cyclohex-1-ene-1-carbonyl-CoA <=> 2-Hydroxycyclohexane-1-carbonyl-CoA. Cyclohex-1-ene-1-carbonyl-CoA + H2O <=> 2-Hydroxycyclohexane-1-carbonyl-CoA (R05600, EC 4.2.1.-). Catalysed by cyclohex-1-ene-1-carboxyl-CoA hydratase: BSY15_306.
4) 2-Hydroxycyclohexane-1-carbonyl-CoA <=> 2-Oxocyclohexane-1-carbonyl-CoA. 2-Hydroxycyclohexane-1-carbonyl-CoA + NAD+ <=> 2-Oxocyclohexane-1-carbonyl-CoA + NADH + H+ (R05582, EC 1.1.1.-). Catalysed by 2-hydroxycyclohexanecarboxyl-CoA dehydrogenase: badH (BSY15_301).
5) 2-Oxocyclohexane-1-carbonyl-CoA <=> Pimeloyl-CoA. 2-Oxocyclohexane-1-carbonyl-CoA + H2O <=> Pimeloyl-CoA (R05592, EC 3.1.2.-). Catalysed by 2-ketocyclohexanecarboxyl-CoA hydrolase: badI (BSY15_302).

## Adenine ribonucleotide biosynthesis, IMP => ADP,ATP (module M00049, complete in this genome)
1) IMP <=> N6-(1,2-Dicarboxyethyl)-AMP. GTP + IMP + L-Aspartate <=> GDP + Orthophosphate + N6-(1,2-Dicarboxyethyl)-AMP (R01135, EC 6.3.4.4). Catalysed by adenylosuccinate synthase: purA (BSY15_2828).
2) N6-(1,2-Dicarboxyethyl)-AMP <=> AMP. N6-(1,2-Dicarboxyethyl)-AMP <=> Fumarate + AMP (R01083, EC 4.3.2.2). Catalysed by adenylosuccinate lyase: purB.
3) AMP <=> ADP. ATP + AMP <=> 2 ADP (R00127, EC 2.7.4.3). Catalysed by adenylate kinase: BSY15_3376.
4) ADP <=> ATP. ATP + NDP <=> ADP + Nucleoside triphosphate (R00331, EC 2.7.4.6). Catalysed by nucleoside-diphosphate kinase: BSY15_2813.

## CMP-KDO biosynthesis, ribulose-5P => CMP-KDO (module M00063, complete in this genome)
1) D-Ribulose 5-phosphate <=> D-Arabinose 5-phosphate. D-Arabinose 5-phosphate <=> D-Ribulose 5-phosphate (R01530, EC 5.3.1.13). Catalysed by arabinose-5-phosphate isomerase: BSY15_1331.
2) D-Arabinose 5-phosphate <=> 3-Deoxy-D-manno-octulosonate 8-phosphate. 3-Deoxy-D-manno-octulosonate 8-phosphate + Orthophosphate <=> Phosphoenolpyruvate + D-Arabinose 5-phosphate + H2O (R03254, EC 2.5.1.55). Catalysed by 2-dehydro-3-deoxyphosphooctonate aldolase (KDO 8-P synthase): kdsA (BSY15_2748).
3) 3-Deoxy-D-manno-octulosonate 8-phosphate <=> 3-Deoxy-D-manno-octulosonate. 3-Deoxy-D-manno-octulosonate 8-phosphate + H2O <=> 3-Deoxy-D-manno-octulosonate + Orthophosphate (R03350, EC 3.1.3.45). Catalysed by 3-deoxy-D-manno-octulosonate 8-phosphate phosphatase (KDO 8-P phosphatase): BSY15_1332.
4) 3-Deoxy-D-manno-octulosonate <=> CMP-3-deoxy-D-manno-octulosonate. CTP + 3-Deoxy-D-manno-octulosonate <=> Diphosphate + CMP-3-deoxy-D-manno-octulosonate (R03351, EC 2.7.7.38). Catalysed by 3-deoxy-manno-octulosonate cytidylyltransferase (CMP-KDO synthetase): kdsB (BSY15_3377).

## Glycine cleavage system (module M00621, complete in this genome)
1) Glycine + Lipoylprotein <=> [Protein]-S8-aminomethyldihydrolipoyllysine + CO2 (R03425, EC 1.4.4.2). Catalysed by glycine cleavage system P protein (glycine dehydrogenase): gcvP (BSY15_3143).
2) [Protein]-S8-aminomethyldihydrolipoyllysine + Tetrahydrofolate <=> Dihydrolipoylprotein + 5,10-Methylenetetrahydrofolate + Ammonia (R04125, EC 2.1.2.10). Catalysed by glycine cleavage system T protein (aminomethyltransferase): gcvT (BSY15_3145).
3) Dihydrolipoylprotein <=> Lipoylprotein. Dihydrolipoylprotein + NAD+ <=> Lipoylprotein + NADH + H+ (R03815, EC 1.8.1.4). Catalysed by dihydrolipoyl dehydrogenase: lpdA, BSY15_3678.
4) From the substrate of step 2: Glycine + Tetrahydrofolate <=> Ammonia + 5,10-Methylenetetrahydrofolate. Glycine + Tetrahydrofolate + NAD+ <=> 5,10-Methylenetetrahydrofolate + Ammonia + CO2 + NADH + H+ (R01221, EC 1.4.1.27). Catalysed by glycine cleavage system P protein (glycine dehydrogenase): gcvP; dihydrolipoyl dehydrogenase: lpdA, BSY15_3678; glycine cleavage system T protein (aminomethyltransferase): gcvT; glycine cleavage system H protein: gcvH (BSY15_3144).

## Catechol ortho-cleavage, catechol => 3-oxoadipate (module M00568, complete in this genome)
1) Catechol <=> cis,cis-Muconate. Catechol + Oxygen <=> cis,cis-Muconate (R00817, EC 1.13.11.1). Catalysed by catechol 1,2-dioxygenase: catA (BSY15_1220).
2) cis,cis-Muconate <=> (S)-5-Oxo-2,5-dihydrofuran-2-acetate (R06989, EC 5.5.1.1). Catalysed by muconate cycloisomerase: BSY15_1221.
3) (S)-5-Oxo-2,5-dihydrofuran-2-acetate <=> 2-Oxo-2,3-dihydrofuran-5-acetate (R06990, EC 5.3.3.4). Catalysed by muconolactone D-isomerase: catC (BSY15_1213).
4) 2-Oxo-2,3-dihydrofuran-5-acetate <=> 3-Oxoadipate. 2-Oxo-2,3-dihydrofuran-5-acetate + H2O <=> 3-Oxoadipate (R02991, EC 3.1.1.24). Catalysed by 3-oxoadipate enol-lactonase: pcaD (BSY15_1214).

## Leucine biosynthesis, 2-oxoisovalerate => 2-oxoisocaproate (module M00432, complete in this genome)
1) 3-Methyl-2-oxobutanoic acid + Acetyl-CoA <=> alpha-Isopropylmalate. alpha-Isopropylmalate + CoA <=> Acetyl-CoA + 3-Methyl-2-oxobutanoic acid + H2O (R01213, EC 2.3.3.13). Catalysed by 2-isopropylmalate synthase: leuA (BSY15_2987).
2) alpha-Isopropylmalate => (2R,3S)-3-Isopropylmalate. alpha-Isopropylmalate <=> 2-Isopropylmaleate + H2O (R03968, EC 4.2.1.33). Catalysed by 3-isopropylmalate/(R)-2-methylmalate dehydratase large subunit: leuC (BSY15_2638); 3-isopropylmalate/(R)-2-methylmalate dehydratase small subunit: leuD (BSY15_2636). Then: (2R,3S)-3-Isopropylmalate <=> 2-Isopropylmaleate + H2O (R04001, EC 4.2.1.33). Catalysed by 3-isopropylmalate/(R)-2-methylmalate dehydratase large subunit: leuC; 3-isopropylmalate/(R)-2-methylmalate dehydratase small subunit: leuD.
3) (2R,3S)-3-Isopropylmalate <=> 4-Methyl-2-oxopentanoate. (2R,3S)-3-Isopropylmalate + NAD+ <=> (2S)-2-Isopropyl-3-oxosuccinate + NADH + H+ (R04426, EC 1.1.1.85). Catalysed by 3-isopropylmalate dehydrogenase: leuB (BSY15_2635). Then: 4-Methyl-2-oxopentanoate + CO2 <=> (2S)-2-Isopropyl-3-oxosuccinate (R01652). Non-enzymatic.

## Fatty acid biosynthesis, initiation (module M00082, complete in this genome)
1) Acetyl-CoA <=> Malonyl-CoA. ATP + Acetyl-CoA + HCO3- <=> ADP + Orthophosphate + Malonyl-CoA (R00742, EC 6.4.1.2). Catalysed by acetyl-CoA carboxylase, biotin carboxylase subunit: accC (BSY15_2265); acetyl-CoA carboxylase carboxyl transferase subunit alpha: accA (BSY15_171); acetyl-CoA carboxylase carboxyl transferase subunit beta: accD (BSY15_2626); acetyl-CoA carboxylase biotin carboxyl carrier protein: accB (BSY15_2264).
2) Malonyl-CoA <=> Malonyl-[acyl-carrier protein]. Malonyl-CoA + Acyl-carrier protein <=> CoA + Malonyl-[acyl-carrier protein] (R01626, EC 2.3.1.39). Catalysed by [acyl-carrier-protein] S-malonyltransferase: fabD (BSY15_2596).
3) From the substrate of step 1: Acetyl-CoA <=> Acetyl-[acyl-carrier protein]. Reaction R01624. No gene is listed for this step.
4) Acetyl-[acyl-carrier protein] + Malonyl-[acyl-carrier protein] <=> Acetoacetyl-[acp]. Reaction R04355 (BSY15_2019, fabF), as in step 1 of module M00083.
Alternative to steps 3-4: Acetyl-CoA + Malonyl-[acyl-carrier protein] <=> Acetoacetyl-[acp]. Acetyl-CoA + Malonyl-[acyl-carrier protein] <=> Acetoacetyl-[acp] + CoA + CO2 (R10707, EC 2.3.1.180). Catalysed by 3-oxoacyl-[acyl-carrier-protein] synthase III: fabH (BSY15_2595).

## dTDP-L-Rha biosynthesis, Glc-1P => dTDP-L-Rha (module M00793, complete in this genome)
1) D-Glucose 1-phosphate <=> dTDP-glucose. dTTP + D-Glucose 1-phosphate <=> Diphosphate + dTDP-glucose (R02328, EC 2.7.7.24). Catalysed by glucose-1-phosphate thymidylyltransferase: rfbA (BSY15_2036).
2) dTDP-glucose <=> dTDP-4-oxo-6-deoxy-D-glucose. dTDP-glucose <=> dTDP-4-oxo-6-deoxy-D-glucose + H2O (R06513, EC 4.2.1.46). Catalysed by dTDP-glucose 4,6-dehydratase: rfbB (BSY15_2034).
3) dTDP-4-oxo-6-deoxy-D-glucose <=> dTDP-4-dehydro-beta-L-rhamnose (R06514, EC 5.1.3.13). Catalysed by dTDP-4-dehydrorhamnose 3,5-epimerase: rfbC (BSY15_2037).
4) dTDP-4-dehydro-beta-L-rhamnose <=> dTDP-L-rhamnose. dTDP-L-rhamnose + NADP+ <=> dTDP-4-dehydro-beta-L-rhamnose + NADPH + H+ (R02777, EC 1.1.1.133). Catalysed by dTDP-4-dehydrorhamnose reductase: rfbD (BSY15_2035).

## Lipoic acid biosynthesis, plants and bacteria, octanoyl-ACP => dihydrolipoyl-E2/H (module M00881, complete in this genome)
1) Octanoyl-[acp] <=> [Lipoyl-carrier protein E2]-N6-octanoyl-L-lysine. Octanoyl-[acp] + Lipoyl-carrier protein E2 <=> [Lipoyl-carrier protein E2]-N6-octanoyl-L-lysine + Acyl-carrier protein (R12427, EC 2.3.1.181). Catalysed by lipoyl(octanoyl) transferase: lipB (BSY15_1782).
2) [Lipoyl-carrier protein E2]-N6-octanoyl-L-lysine <=> Enzyme N6-(dihydrolipoyl)lysine. [Lipoyl-carrier protein E2]-N6-octanoyl-L-lysine + [Fe-S] cluster scaffold protein carrying a [4Fe-4S]2+ cluster + 2 S-Adenosyl-L-methionine + 2 Reduced [2Fe-2S] ferredoxin + 8 H+ <=> Enzyme N6-(dihydrolipoyl)lysine + [Fe-S] cluster scaffold protein + 2 Hydrogen sulfide + 4 Fe2+ + 2 L-Methionine + 2 5'-Deoxyadenosine + 2 Oxidized [2Fe-2S] ferredoxin (R12423, EC 2.8.1.8). Catalysed by lipoyl synthase: lipA (BSY15_1781).
3) From the substrate of step 1: Octanoyl-[acp] <=> [Glycine cleavage system H]-N6-octanoyl-L-lysine. Octanoyl-[acp] + Glycine cleavage system H <=> [Glycine cleavage system H]-N6-octanoyl-L-lysine + Acyl-carrier protein (R12428, EC 2.3.1.181). Catalysed by lipoyl(octanoyl) transferase: lipB.
4) [Glycine cleavage system H]-N6-octanoyl-L-lysine <=> Dihydrolipoylprotein. [Glycine cleavage system H]-N6-octanoyl-L-lysine + [Fe-S] cluster scaffold protein carrying a [4Fe-4S]2+ cluster + 2 S-Adenosyl-L-methionine + 2 Reduced [2Fe-2S] ferredoxin + 8 H+ <=> Dihydrolipoylprotein + [Fe-S] cluster scaffold protein + 2 Hydrogen sulfide + 4 Fe2+ + 2 L-Methionine + 2 5'-Deoxyadenosine + 2 Oxidized [2Fe-2S] ferredoxin (R12424, EC 2.8.1.8). Catalysed by lipoyl synthase: lipA.

## Guanine ribonucleotide degradation, GMP => Urate (module M00959, complete in this genome)
1) GMP <=> Guanosine. GMP + H2O <=> Guanosine + Orthophosphate (R01227, EC 3.1.3.5). Catalysed by 5'-nucleotidase: BSY15_2239; 5'/3'-nucleotidase: surE; 5'-nucleotidase / UDP-sugar diphosphatase: BSY15_2190.
2) Guanosine <=> Guanine. Guanosine + Orthophosphate <=> Guanine + alpha-D-Ribose 1-phosphate (R02147, EC 2.4.2.1). Catalysed by purine-nucleoside/S-methyl-5'-thioadenosine phosphorylase / adenosine deaminase: BSY15_3415; purine/pyrimidine-nucleoside phosphorylase: BSY15_3926.
3) Guanine <=> Xanthine. Guanine + H2O <=> Xanthine + Ammonia (R01676, EC 3.5.4.3). Catalysed by guanine deaminase: guaD (BSY15_504).
4) Xanthine <=> Urate. Reaction R02103 (xdhA, xdhB), as in step 7 of module M00958.

## UDP-MurNAc biosynthesis, anhMurNAc => UDP-MurNAc (module M00996, complete in this genome)
1) 1,6-Anhydro-N-acetyl-beta-muramate <=> N-Acetylmuramic acid 6-phosphate. ATP + 1,6-Anhydro-N-acetyl-beta-muramate + H2O <=> ADP + N-Acetylmuramic acid 6-phosphate (R12755, EC 2.7.1.170). Catalysed by anhydro-N-acetylmuramic acid kinase: BSY15_830.
2) N-Acetylmuramic acid 6-phosphate <=> N-Acetylmuramate. N-Acetylmuramic acid 6-phosphate + H2O <=> N-Acetylmuramate + Orthophosphate (R11785, EC 3.1.3.105). Catalysed by N-acetyl-D-muramate 6-phosphate phosphatase: gph (BSY15_3159).
3) N-Acetylmuramate <=> N-Acetylmuramic acid alpha-1-phosphate. N-Acetylmuramate + ATP <=> N-Acetylmuramic acid alpha-1-phosphate + ADP (R11024, EC 2.7.1.221). Catalysed by N-acetylmuramate 1-kinase: BSY15_1371.
4) N-Acetylmuramic acid alpha-1-phosphate <=> UDP-N-acetylmuramate. N-Acetylmuramic acid alpha-1-phosphate + UTP <=> UDP-N-acetylmuramate + Diphosphate (R11025, EC 2.7.7.99). Catalysed by N-acetyl-alpha-D-muramate 1-phosphate uridylyltransferase: BSY15_1187.

## Serine biosynthesis, glycerate-3P => serine (module M00020, complete in this genome)
1) 3-Phospho-D-glycerate <=> 3-Phosphonooxypyruvate. 3-Phospho-D-glycerate + NAD+ <=> 3-Phosphonooxypyruvate + NADH + H+ (R01513, EC 1.1.1.95). Catalysed by D-3-phosphoglycerate dehydrogenase / 2-oxoglutarate reductase: BSY15_3370, BSY15_667.
2) 3-Phosphonooxypyruvate <=> O-Phospho-L-serine. O-Phospho-L-serine + 2-Oxoglutarate <=> 3-Phosphonooxypyruvate + L-Glutamate (R04173, EC 2.6.1.52). Catalysed by phosphoserine aminotransferase: serC (BSY15_3155).
3) O-Phospho-L-serine <=> L-Serine. O-Phospho-L-serine + H2O <=> L-Serine + Orthophosphate (R00582, EC 3.1.3.3). Catalysed by phosphoserine phosphatase: serB (BSY15_4137).

## Phenylalanine biosynthesis, chorismate => phenylpyruvate => phenylalanine (module M00024, complete in this genome)
1) Chorismate <=> Prephenate (R01715, EC 5.4.99.5). Catalysed by chorismate mutase / prephenate dehydratase: pheA (BSY15_3154).
2) Prephenate <=> Phenylpyruvate. Prephenate <=> Phenylpyruvate + H2O + CO2 (R01373, EC 4.2.1.51). Catalysed by chorismate mutase / prephenate dehydratase: pheA.
3) Phenylpyruvate <=> L-Phenylalanine. L-Phenylalanine + 2-Oxoglutarate <=> Phenylpyruvate + L-Glutamate (R00694, EC 2.6.1.57, 2.6.1.9). Catalysed by histidinol-phosphate aminotransferase: BSY15_10, hisC; aromatic-amino-acid transaminase: BSY15_3662.

## Tyrosine biosynthesis, chorismate => HPP => tyrosine (module M00025, complete in this genome)
1) Chorismate <=> Prephenate. Reaction R01715 (pheA), as in step 1 of module M00024.
2) Prephenate <=> 3-(4-Hydroxyphenyl)pyruvate. Prephenate + NAD+ <=> 3-(4-Hydroxyphenyl)pyruvate + CO2 + NADH + H+ (R01728, EC 1.3.1.12). Catalysed by prephenate dehydrogenase: BSY15_3153.
3) 3-(4-Hydroxyphenyl)pyruvate <=> L-Tyrosine. L-Tyrosine + 2-Oxoglutarate <=> 3-(4-Hydroxyphenyl)pyruvate + L-Glutamate (R00734, EC 2.6.1.57, 2.6.1.9). Catalysed by histidinol-phosphate aminotransferase: BSY15_10, hisC; aromatic-amino-acid transaminase: BSY15_3662.

## Proline biosynthesis, glutamate => proline (module M00015, complete in this genome)
1) L-Glutamate <=> L-Glutamyl 5-phosphate. ATP + L-Glutamate <=> ADP + L-Glutamyl 5-phosphate (R00239, EC 2.7.2.11). Catalysed by glutamate 5-kinase: proB (BSY15_685).
2) L-Glutamyl 5-phosphate <=> L-Glutamate 5-semialdehyde. L-Glutamate 5-semialdehyde + Orthophosphate + NADP+ <=> L-Glutamyl 5-phosphate + NADPH + H+ (R03313, EC 1.2.1.41). Catalysed by glutamate-5-semialdehyde dehydrogenase: proA (BSY15_1143).
3) L-Glutamate 5-semialdehyde <=> (S)-1-Pyrroline-5-carboxylate. L-Glutamate 5-semialdehyde <=> (S)-1-Pyrroline-5-carboxylate + H2O (R03314). Non-enzymatic.
4) (S)-1-Pyrroline-5-carboxylate <=> L-Proline. L-Proline + NADP+ <=> (S)-1-Pyrroline-5-carboxylate + NADPH + H+ (R01251, EC 1.5.1.2). Catalysed by pyrroline-5-carboxylate reductase: proC (BSY15_1045).

## Assimilatory nitrate reduction, nitrate => ammonia (module M00531, complete in this genome)
1) Nitrate <=> Nitrite. Nitrite + Acceptor + H2O <=> Nitrate + Reduced acceptor (R00798, EC 1.7.99.-). Catalysed by nitrate reductase / nitrite oxidoreductase, alpha subunit: BSY15_1850; nitrate reductase / nitrite oxidoreductase, beta subunit: narH (BSY15_1851); assimilatory nitrate reductase catalytic subunit: BSY15_312; nitrate reductase gamma subunit: narI (BSY15_1853).
2) Nitrite <=> Ammonia. Ammonia + 3 NAD+ + 2 H2O <=> Nitrite + 3 NADH + 3 H+ (R00787, EC 1.7.1.4). Catalysed by nitrite reductase [NAD(P)H] small subunit: nirD (BSY15_311); nitrite reductase [NAD(P)H] large subunit: nirB (BSY15_309). Alternatively: Ammonia + 3 NADP+ + 2 H2O <=> Nitrite + 3 NADPH + 3 H+ (R00789, EC 1.7.1.4). Catalysed by nitrite reductase [NAD(P)H] small subunit: nirD; nitrite reductase [NAD(P)H] large subunit: nirB.

## Phosphatidylethanolamine (PE) biosynthesis, PA => PS => PE (module M00093, complete in this genome)
1) Phosphatidate <=> CDP-diacylglycerol. CTP + Phosphatidate <=> Diphosphate + CDP-diacylglycerol (R01799, EC 2.7.7.41). Catalysed by phosphatidate cytidylyltransferase: BSY15_2245, BSY15_2887.
2) CDP-diacylglycerol <=> Phosphatidylserine. CDP-diacylglycerol + L-Serine <=> CMP + Phosphatidylserine (R01800, EC 2.7.8.8). Catalysed by CDP-diacylglycerol---serine O-phosphatidyltransferase: pssA (BSY15_1584), pssA (BSY15_2986).
3) Phosphatidylserine <=> Phosphatidylethanolamine. Phosphatidylserine <=> Phosphatidylethanolamine + CO2 (R02055, EC 4.1.1.65). Catalysed by phosphatidylserine decarboxylase: psd (BSY15_3177).

## Arginine biosynthesis, ornithine => arginine (module M00844, complete in this genome)
1) Carbamoyl phosphate + L-Ornithine <=> L-Citrulline. Carbamoyl phosphate + L-Ornithine <=> Orthophosphate + L-Citrulline (R01398, EC 2.1.3.3). Catalysed by ornithine carbamoyltransferase: argF (BSY15_471).
2) L-Citrulline + L-Aspartate <=> N-(L-Arginino)succinate. ATP + L-Citrulline + L-Aspartate <=> AMP + Diphosphate + N-(L-Arginino)succinate (R01954, EC 6.3.4.5). Catalysed by argininosuccinate synthase: argG (BSY15_3927).
3) N-(L-Arginino)succinate <=> L-Arginine + Fumarate. N-(L-Arginino)succinate <=> Fumarate + L-Arginine (R01086, EC 4.3.2.1). Catalysed by argininosuccinate lyase: argH (BSY15_2561).

## Cysteine biosynthesis, serine => cysteine (module M00021, complete in this genome)
1) L-Serine <=> O-Acetyl-L-serine. L-Serine + Acetyl-CoA <=> O-Acetyl-L-serine + CoA (R00586, EC 2.3.1.30). Catalysed by serine O-acetyltransferase: cysE (BSY15_336).
2) O-Acetyl-L-serine + Hydrogen sulfide <=> L-Cysteine. O-Acetyl-L-serine + Hydrogen sulfide <=> L-Cysteine + Acetate (R00897, EC 2.5.1.47). Catalysed by cysteine synthase: cysK (BSY15_2126), BSY15_2713.

## Glutathione biosynthesis, glutamate => glutathione (module M00118, complete in this genome)
1) L-Glutamate <=> gamma-L-Glutamyl-L-cysteine. ATP + L-Glutamate + L-Cysteine <=> ADP + Orthophosphate + gamma-L-Glutamyl-L-cysteine (R00894, EC 6.3.2.2). Catalysed by glutamate---cysteine ligase: gshA (BSY15_1140), gshA (BSY15_227); glutamate---cysteine ligase / carboxylate-amine ligase: BSY15_1088.
2) gamma-L-Glutamyl-L-cysteine <=> Glutathione. ATP + gamma-L-Glutamyl-L-cysteine + Glycine <=> ADP + Orthophosphate + Glutathione (R00497, EC 6.3.2.3). Catalysed by glutathione synthase: gshB (BSY15_1137).

## Proline degradation, proline => glutamate (module M00970, complete in this genome)
1) L-Proline <=> (S)-1-Pyrroline-5-carboxylate. L-Proline + Quinone <=> (S)-1-Pyrroline-5-carboxylate + Hydroquinone (R01253, EC 1.5.5.2). Catalysed by RHH-type transcriptional regulator, proline utilization regulon repressor / proline dehydrogenase / delta 1-pyrroline-5-carboxylate dehydrogenase: BSY15_3978.
2) (S)-1-Pyrroline-5-carboxylate <=> L-Glutamate 5-semialdehyde. L-Glutamate 5-semialdehyde <=> (S)-1-Pyrroline-5-carboxylate + H2O (R03314). Non-enzymatic.
3) L-Glutamate 5-semialdehyde <=> L-Glutamate. L-Glutamate 5-semialdehyde + NADP+ + H2O <=> L-Glutamate + NADPH + H+ (R13148, EC 1.2.1.88). Catalysed by RHH-type transcriptional regulator, proline utilization regulon repressor / proline dehydrogenase / delta 1-pyrroline-5-carboxylate dehydrogenase: BSY15_3978.

## KDO2-lipid A biosynthesis, Raetz pathway, LpxL-LpxM type (module M00060, partly present)
1) UDP-N-acetyl-alpha-D-glucosamine <=> UDP-3-O-(3-hydroxytetradecanoyl)-N-acetylglucosamine. (3R)-3-Hydroxytetradecanoyl-[acyl-carrier protein] + UDP-N-acetyl-alpha-D-glucosamine <=> Acyl-carrier protein + UDP-3-O-(3-hydroxytetradecanoyl)-N-acetylglucosamine (R04567, EC 2.3.1.129). Catalysed by UDP-N-acetylglucosamine acyltransferase: lpxA (BSY15_2894).
2) UDP-3-O-(3-hydroxytetradecanoyl)-N-acetylglucosamine <=> UDP-3-O-(3-hydroxytetradecanoyl)-D-glucosamine. UDP-3-O-(3-hydroxytetradecanoyl)-N-acetylglucosamine + H2O <=> UDP-3-O-(3-hydroxytetradecanoyl)-D-glucosamine + Acetate (R04587, EC 3.5.1.108). Catalysed by UDP-3-O-[3-hydroxymyristoyl] N-acetylglucosamine deacetylase: lpxC (BSY15_2161).
3) UDP-3-O-(3-hydroxytetradecanoyl)-D-glucosamine <=> UDP-2,3-bis(3-hydroxytetradecanoyl)glucosamine. UDP-3-O-(3-hydroxytetradecanoyl)-D-glucosamine + (3R)-3-Hydroxytetradecanoyl-[acyl-carrier protein] <=> UDP-2,3-bis(3-hydroxytetradecanoyl)glucosamine + Acyl-carrier protein (R04550, EC 2.3.1.191). Catalysed by UDP-3-O-[3-hydroxymyristoyl] glucosamine N-acyltransferase: lpxD (BSY15_2892).
4) UDP-2,3-bis(3-hydroxytetradecanoyl)glucosamine <=> Lipid X. UDP-2,3-bis(3-hydroxytetradecanoyl)glucosamine + H2O <=> UMP + Lipid X (R04549, EC 3.6.1.54). Catalysed by UDP-2,3-diacylglucosamine hydrolase: lpxH (BSY15_178).
5) UDP-2,3-bis(3-hydroxytetradecanoyl)glucosamine + Lipid X <=> Lipid A disaccharide. UDP-2,3-bis(3-hydroxytetradecanoyl)glucosamine + Lipid X <=> UDP + Lipid A disaccharide (R04606, EC 2.4.1.182). Catalysed by lipid-A-disaccharide synthase: lpxB (BSY15_2895).
6) Lipid A disaccharide <=> 2,3,2'3'-Tetrakis(3-hydroxytetradecanoyl)-D-glucosaminyl-1,6-beta-D-glucosamine 1,4'-bisphosphate. ATP + Lipid A disaccharide <=> ADP + 2,3,2'3'-Tetrakis(3-hydroxytetradecanoyl)-D-glucosaminyl-1,6-beta-D-glucosamine 1,4'-bisphosphate (R04657, EC 2.7.1.130). Catalysed by tetraacyldisaccharide 4'-kinase: lpxK (BSY15_3379).
7) 2,3,2'3'-Tetrakis(3-hydroxytetradecanoyl)-D-glucosaminyl-1,6-beta-D-glucosamine 1,4'-bisphosphate <=> 3-Deoxy-D-manno-octulosonyl-lipid IV(A). 2,3,2'3'-Tetrakis(3-hydroxytetradecanoyl)-D-glucosaminyl-1,6-beta-D-glucosamine 1,4'-bisphosphate + CMP-3-deoxy-D-manno-octulosonate <=> 3-Deoxy-D-manno-octulosonyl-lipid IV(A) + CMP (R04658, EC 2.4.99.12). Catalysed by 3-deoxy-D-manno-octulosonic-acid transferase: BSY15_3591.
8) 3-Deoxy-D-manno-octulosonyl-lipid IV(A) <=> KDO2-lipid IVA. 3-Deoxy-D-manno-octulosonyl-lipid IV(A) + CMP-3-deoxy-D-manno-octulosonate <=> KDO2-lipid IVA + CMP (R05074, EC 2.4.99.13). Catalysed by 3-deoxy-D-manno-octulosonic-acid transferase: BSY15_3591.
9) KDO2-lipid IVA <=> Lauroyl-KDO2-lipid IV(A). Dodecanoyl-[acyl-carrier protein] + KDO2-lipid IVA <=> Lauroyl-KDO2-lipid IV(A) + Acyl-carrier protein (R05146, EC 2.3.1.241). Catalysed by Kdo2-lipid IVA lauroyltransferase/acyltransferase: BSY15_774, BSY15_775.
10) Lauroyl-KDO2-lipid IV(A) <=> KDO2-lipid A. Reaction R05075. No gene is listed for this step.
